One subsystem of Path2Models BMID000000142553, a genome-scale metabolic model of Emticicia oligotrophica (strain DSM 17448 / GPTSA100-15): 16 reactions and 11 genes.
The model assigns no subsystems; reactions are grouped by the KEGG pathway of their KEGG reaction, so a group may be only a fragment of its pathway. Arrows are two-way because the pipeline did not curate directions.

1. (S)-3-Hydroxybutanoyl-CoA hydro-lyase, EC 4.2.1.-, 4.2.1.116, 4.2.1.17, 4.2.1.55
   H2O + crotonoyl-CoA(4-) <=> (S)-3-hydroxybutanoyl-CoA(4-)  (intracellular)
   Genes: Emtol_0742 or Emtol_2000

2. (S)-3-Hydroxybutanoyl-CoA:NAD+ oxidoreductase, EC 1.1.1.157, 1.1.1.211, 1.1.1.35
   H(+) + NADH(2-) + acetoacetyl-CoA(4-) <=> (S)-3-hydroxybutanoyl-CoA(4-) + NAD(+)  (intracellular)
   Genes: Emtol_0742 or Emtol_2160

3. 2-oxoadipate dehydrogenase complex, EC 1.2.1.52, 1.2.4.2, 1.8.1.4, 2.3.1.61
   CoA + 2-oxoadipate(2-) + NAD(+) <=> NADH(2-) + CO(2) + glutaryl-CoA(5-)  (intracellular)
   Genes: Emtol_1009

4. Glutaryl-CoA:(acceptor) 2,3-oxidoreductase (decarboxylating), EC 1.3.8.6, 1.3.99.7
   CO(2) + crotonoyl-CoA(4-) + a reduced electron-transfer flavoprotein <=> Electron-transferring flavoprotein + glutaryl-CoA(5-)  (intracellular)
   Genes: Emtol_3069

5. Indole-3-acetaldehyde:NAD+ oxidoreductase, EC 1.2.1.3
   H2O + indole-3-acetaldehyde + NAD(+) <=> 2 H(+) + NADH(2-) + indole-3-acetate  (intracellular)
   Genes: Emtol_2716

6. 5-Hydroxyindoleacetaldehyde:NAD+ oxidoreductase, EC 1.2.1.3
   2 H(+) + NADH(2-) + (5-hydroxyindol-3-yl)acetate <=> (5-hydroxyindol-3-yl)acetaldehyde + H2O + NAD(+)  (intracellular)
   Genes: Emtol_2716

7. 5-Hydroxytryptamine:oxygen oxidoreductase(deaminating)(flavin-containing), EC 1.4.3.21, 1.4.3.22, 1.4.3.4
   H(+) + H2O + serotonin + dioxygen <=> H(+) + (5-hydroxyindol-3-yl)acetaldehyde + NH4(+) + hydrogen peroxide  (intracellular)
   Genes: Emtol_1547

8. 5-hydroxyindoleacetaldehyde:oxygen oxidoreductase, EC 1.2.3.1
   H(+) + (5-hydroxyindol-3-yl)acetate + hydrogen peroxide <=> (5-hydroxyindol-3-yl)acetaldehyde + H2O + dioxygen  (intracellular)
   Genes: Emtol_2716

9. 5-Hydroxykynurenamine:oxygen oxidoreductase(deaminating)(flavin-containing), EC 1.4.3.4
   H2O + 5-hydroxykynurenamine + dioxygen <=> NH4(+) + H2O + hydrogen peroxide + quinoline-4,6-diol  (intracellular)
   Genes: Emtol_1547

10. 3-Hydroxykynurenamine:oxygen oxidoreductase(deaminating)(flavin-containing), EC 1.4.3.4
   dioxygen + 3-Hydroxykynurenamine <=> NH4(+) + hydrogen peroxide + quinoline-4,8-diol  (intracellular)
   Genes: Emtol_1547

11. Tryptamine:oxygen oxidoreductase(deaminating), EC 1.4.3.21, 1.4.3.22, 1.4.3.4
   H(+) + H2O + dioxygen + tryptaminium <=> H(+) + NH4(+) + hydrogen peroxide + indole-3-acetaldehyde  (intracellular)
   Genes: Emtol_1547

12. R02670, EC 1.11.1.21, 1.11.1.6
   2 H(+) + 2 hydrogen peroxide + 2 superoxide + Cinnavalininate <=> 2 3-hydroxyanthranilate + 4 dioxygen  (intracellular)
   Genes: Emtol_3375

13. 3-Hydroxy-L-kynurenine hydrolase, EC 3.7.1.3
   H2O + 3-hydroxy-L-kynurenine zwitterion <=> H(+) + L-alanine zwitterion + 3-hydroxyanthranilate  (intracellular)
   Genes: Emtol_3679

14. Formylkynurenine hydrolase, EC 3.7.1.3
   H(+) + N-formylanthranilate + L-alanine zwitterion <=> N-formyl-L-kynurenine zwitterion + H2O  (intracellular)
   Genes: Emtol_3679

15. L-Kynurenine hydrolase, EC 3.7.1.3
   H2O + L-kynurenine zwitterion <=> H(+) + anthranilate + L-alanine zwitterion  (intracellular)
   Genes: Emtol_3679

16. Acetyl-CoA:acetyl-CoA C-acetyltransferase, EC 2.3.1.16, 2.3.1.9
   CoA + acetoacetyl-CoA(4-) <=> 2 acetyl-CoA(4-)  (intracellular)
   Genes: Emtol_1344 or Emtol_4121

Subsystem: Tryptophan metabolism